One subsystem of 698951.3 (emmamglass/bacterialvaginosis_interactions), a genome-scale metabolic model of Gardnerella vaginalis 75712: 33 reactions and 5 genes.
The model file names no subsystems; reactions are grouped by the subsystem or pathway that their identifiers have in BiGG, VMH, KEGG or MetaCyc, so a group may be only a fragment of its pathway.
Identifiers like gvg:HMPREF0421_20952 are KEGG genes, often of other species, which seem to stand in for this genome's matching genes.

1. Acyl-Coenzyme A Ligase, EC 6.2.1.3
   Palmitate + ATP + CoA => Palmitoyl-CoA + PPi + AMP + H+  (cytosol)
   Genes: gvg:HMPREF0421_20952 or gvh:HMPREF9231_0834 or gvg:HMPREF0421_20805

2. 3-Oxo-Dodecanoyl-[Acyl-Carrier Protein] Reductase, EC 1.1.1.100, 2.3.1.85, 2.3.1.86
   D-3-Hydroxydodecanoyl-[acp] + NADP <=> 3-oxododecanoyl-acp + NADPH  (cytosol)
   Genes: gvg:HMPREF0421_21228

3. 3-oxo-dodecanoyl-[acyl-carrier protein] synthase, EC 2.3.1.179, 2.3.1.180, 2.3.1.41
   Decanoyl-ACP + Malonyl-acyl-carrierprotein- <=> CO2 + 3-oxododecanoyl-acp + ACP  (cytosol)
   Genes: gvg:HMPREF0421_21228

4. 3-oxoacyl-[acyl-carrier-protein] synthase, EC 2.3.1.179, 2.3.1.180, 2.3.1.41
   Myristoyl-ACP + Malonyl-acyl-carrierprotein- <=> 3-oxohexadecanoyl-acp + ACP + CO2  (cytosol)
   Genes: gvg:HMPREF0421_21228

5. (3R)-3-Hydroxypalmitoyl-[acyl-carrier-protein]:NADP+ oxidoreductase, EC 1.1.1.100, 2.3.1.85, 2.3.1.86
   R-3-hydroxypalmitoyl-acyl-carrierprotein- + NADP + 2 H+ <=> NADPH + 3-oxohexadecanoyl-acp  (cytosol)
   Genes: gvg:HMPREF0421_21228

6. Acetoacetyl-[Acyl-Carrier Protein] Synthase, EC 2.3.1.179, 2.3.1.180, 2.3.1.41
   Acetyl-ACP + Malonyl-acyl-carrierprotein- <=> Acetoacetyl-ACP + CO2 + ACP  (cytosol)
   Genes: gvg:HMPREF0421_21228

7. (3R)-3-Hydroxybutanoyl-[acyl-carrier protein]:NADP+ oxidoreductase, EC 1.1.1.100, 2.3.1.85, 2.3.1.86
   (R)-3-Hydroxybutanoyl-[acyl-carrier protein] + NADP <=> NADPH + Acetoacetyl-ACP  (cytosol)
   Genes: gvg:HMPREF0421_21228

8. 3-Oxoacyl-[Acyl-Carrier-Protein] Synthase Homolog, EC 2.3.1.-, 2.3.1.179, 2.3.1.41
   hexadecanoyl-acp + H+ + Malonyl-acyl-carrierprotein- <=> 3-Oxostearoyl-[acp] + CO2 + ACP  (cytosol)
   Genes: gvg:HMPREF0421_21228

9. Beta-Ketoacyl-Acp Synthetase, EC 2.3.1.179, 2.3.1.180, 2.3.1.41
   Dodecanoyl-ACP + Malonyl-acyl-carrierprotein- <=> CO2 + 3-oxotetradecanoyl-acp + ACP  (cytosol)
   Genes: gvg:HMPREF0421_21228

10. 3-Oxo-Meristoyl-[Acyl-Carrier Protein] Reductase, EC 1.1.1.100, 2.3.1.85, 2.3.1.86
   HMA + NADP <=> 3-oxotetradecanoyl-acp + NADPH  (cytosol)
   Genes: gvg:HMPREF0421_21228

11. FabD, EC 2.3.1.39, 2.3.1.85, 2.3.1.86
   Malonyl-CoA + H+ + ACP <=> CoA + Malonyl-acyl-carrierprotein-  (cytosol)
   Genes: gvg:HMPREF0421_21228

12. 3-oxo-decanoyl-[acyl-carrier protein] synthase, EC 2.3.1.179, 2.3.1.180, 2.3.1.41
   Octanoyl-ACP + Malonyl-acyl-carrierprotein- <=> 3-oxodecanoyl-acp + CO2 + ACP  (cytosol)
   Genes: gvg:HMPREF0421_21228

13. (3R)-3-Hydroxydecanoyl-[acyl-carrier-protein]:NADP+ oxidoreductase, EC 1.1.1.100, 2.3.1.85, 2.3.1.86
   (R)-3-Hydroxydecanoyl-[acyl-carrier protein] + NADP <=> NADPH + H+ + 3-oxodecanoyl-acp  (cytosol)
   Genes: gvg:HMPREF0421_21228

14. 3-oxoacyl-[acyl-carrier-protein] synthase III, beta-ketoacyl-ACP synthase III / 3-ketoacyl-acyl carrier protein synthase III (KAS III), EC 2.3.1.179, 2.3.1.180, 2.3.1.38
   Acetyl-CoA + ACP <=> CoA + Acetyl-ACP  (cytosol)
   Genes: gvg:HMPREF0421_21228

15. 3-oxo-hexanoyl-[acyl-carrier protein] synthase, EC 2.3.1.179, 2.3.1.180, 2.3.1.41
   Butyryl-ACP + Malonyl-acyl-carrierprotein- <=> 3-Oxohexanoyl-[acp] + CO2 + ACP  (cytosol)
   Genes: gvg:HMPREF0421_21228

16. 3-Hydroxyhexanoyl-[Acyl-Carrier Protein] Reductase, EC 1.1.1.100, 2.3.1.85, 2.3.1.86
   NADP + D-3-Hydroxyhexanoyl-[acp] <=> NADPH + 3-Oxohexanoyl-[acp]  (cytosol)
   Genes: gvg:HMPREF0421_21228

17. 3-oxo-octanoyl-[acyl-carrier protein] synthase, EC 2.3.1.179, 2.3.1.180, 2.3.1.41
   H+ + Hexanoyl-ACP + Malonyl-acyl-carrierprotein- <=> CO2 + 3-oxooctanoyl-acp + ACP  (cytosol)
   Genes: gvg:HMPREF0421_21228

18. (3R)-3-Hydroxyoctanoyl-[acyl-carrier-protein]:NADP+ oxidoreductase, EC 1.1.1.100, 2.3.1.85, 2.3.1.86
   (R)-3-Hydroxyoctanoyl-[acyl-carrier protein] + NADP <=> 3-oxooctanoyl-acp + NADPH + H+  (cytosol)
   Genes: gvg:HMPREF0421_21228

19. Trans Dodec-2-Enoyl-[Acp] Reductase, EC 1.3.1.9, 2.3.1.86
   Dodecanoyl-ACP + NAD <=> (2E)-Dodecenoyl-[acp] + NADH + 2 H+  (cytosol)
   Genes: gvg:HMPREF0421_21228

20. Fatty-Acid Synthase, EC 2.3.1.85, 2.3.1.86, 4.2.1.58
   D-3-Hydroxydodecanoyl-[acp] <=> H2O + (2E)-Dodecenoyl-[acp]  (cytosol)
   Genes: gvg:HMPREF0421_21228

21. 2enoyl-acp reductase (c10:0), EC 1.3.1.9, 2.3.1.86
   Decanoyl-ACP + NAD <=> (2E)-Decenoyl-[acp] + NADH + 2 H+  (cytosol)
   Genes: gvg:HMPREF0421_21228

22. Fatty-Acid Synthase, EC 2.3.1.85, 2.3.1.86, 4.2.1.58
   (R)-3-Hydroxydecanoyl-[acyl-carrier protein] <=> H2O + H+ + (2E)-Decenoyl-[acp]  (cytosol)
   Genes: gvg:HMPREF0421_21228

23. Fatty-Acid Synthase, EC 2.3.1.85, 2.3.1.86, 4.2.1.58
   (R)-3-Hydroxyoctanoyl-[acyl-carrier protein] <=> (2E)-Octenoyl-[acp] + H2O  (cytosol)
   Genes: gvg:HMPREF0421_21228

24. Trans Oct-2-Enoyl-[Acp] Reductase, EC 1.3.1.9, 2.3.1.86
   Octanoyl-ACP + NAD <=> NADH + H+ + (2E)-Octenoyl-[acp]  (cytosol)
   Genes: gvg:HMPREF0421_21228

25. Fatty-Acid Synthase, EC 2.3.1.85, 2.3.1.86, 4.2.1.59
   HMA <=> (2E)-Tetradecenoyl-[acp] + H2O  (cytosol)
   Genes: gvg:HMPREF0421_21228

26. C-acyltransferase(decarboxylating, oxoacyl- and enoyl-reducing), EC 1.3.1.9, 2.3.1.86
   NAD + Myristoyl-ACP <=> NADH + 2 H+ + (2E)-Tetradecenoyl-[acp]  (cytosol)
   Genes: gvg:HMPREF0421_21228

27. 2enoyl-acp reductase (c16:0), EC 1.3.1.9, 2.3.1.86
   NAD + hexadecanoyl-acp <=> (2E)-Hexadecenoyl-[acp] + NADH + H+  (cytosol)
   Genes: gvg:HMPREF0421_21228

28. Fatty-Acid Synthase, EC 2.3.1.85, 2.3.1.86, 4.2.1.61
   2 H+ + R-3-hydroxypalmitoyl-acyl-carrierprotein- <=> H2O + (2E)-Hexadecenoyl-[acp]  (cytosol)
   Genes: gvg:HMPREF0421_21228

29. Trans Hex-2-Enoyl-[Acp]-Reductase, EC 1.3.1.9, 2.3.1.86
   Hexanoyl-ACP + NAD <=> (2E)-Hexenoyl-[acp] + NADH + H+  (cytosol)
   Genes: gvg:HMPREF0421_21228

30. Fatty-Acid Synthase, EC 2.3.1.85, 2.3.1.86, 4.2.1.58
   D-3-Hydroxyhexanoyl-[acp] <=> H2O + (2E)-Hexenoyl-[acp]  (cytosol)
   Genes: gvg:HMPREF0421_21228

31. 2enoyl-acp reductase (c4:0), EC 1.3.1.9, 2.3.1.86
   Butyryl-ACP + NAD <=> But-2-enoyl-[acyl-carrier protein] + NADH + 2 H+  (cytosol)
   Genes: gvg:HMPREF0421_21228

32. Crotonoyl-[Acyl-Carrier-Protein] Hydratase, EC 4.2.1.58
   (R)-3-Hydroxybutanoyl-[acyl-carrier protein] <=> H2O + But-2-enoyl-[acyl-carrier protein]  (cytosol)
   Genes: gvg:HMPREF0421_21228

33. ACCOACr, EC 6.4.1.2
   ATP + Acetyl-CoA + H2CO3 => ADP + Phosphate + H+ + Malonyl-CoA  (cytosol)
   Genes: gvg:HMPREF0421_21230

Subsystem: Fatty acid biosynthesis